Pathway: Monobactam biosynthesis - Bacillus subtilis subsp. subtilis OH 131.1
KEGG pathway bsus00261
Organism: Bacillus subtilis subsp. subtilis OH 131.1 (Prokaryotes > Bacteria > Bacilli > Bacillus)
Derived from the reference map by orthology, which does not show that the pathway is active here.
Class: Metabolism > Biosynthesis of other secondary metabolites

## Reactions
* L-4-Hydroxyphenylglycine + L-Arginine + L-Serine => Nocardicin G. 5 ATP + 3 L-4-Hydroxyphenylglycine + L-Arginine + L-Serine + H2O <=> 5 AMP + 5 Diphosphate + Nocardicin G + L-4-Hydroxyphenylglycyl-L-arginine (R10880). Catalysed by MbtH protein: Q433_17475.
* L-Aspartate => 4-Phospho-L-aspartate. ATP + L-Aspartate <=> ADP + 4-Phospho-L-aspartate (R00480, EC 2.7.2.4). Catalysed by aspartate kinase: Q433_02260, Q433_09545, Q433_15395.
* Sulfate => Adenylyl sulfate. ATP + Sulfate <=> Diphosphate + Adenylyl sulfate (R00529, EC 2.7.7.4). Catalysed by sulfate adenylyltransferase: sat (Q433_06170), sat (Q433_08950).
* Pyruvate + L-Aspartate 4-semialdehyde => (2S,4S)-4-Hydroxy-2,3,4,5-tetrahydrodipicolinate. L-Aspartate 4-semialdehyde + Pyruvate <=> (2S,4S)-4-Hydroxy-2,3,4,5-tetrahydrodipicolinate + H2O (R10147, EC 4.3.3.7). Catalysed by 4-hydroxy-tetrahydrodipicolinate synthase: Q433_09550.
* (2S,4S)-4-Hydroxy-2,3,4,5-tetrahydrodipicolinate => 2,3,4,5-Tetrahydrodipicolinate. 2,3,4,5-Tetrahydrodipicolinate + NAD+ + H2O <=> (2S,4S)-4-Hydroxy-2,3,4,5-tetrahydrodipicolinate + NADH + H+ (R04198, EC 1.17.1.8). Catalysed by 4-hydroxy-tetrahydrodipicolinate reductase: Q433_12255.
* (2S,4S)-4-Hydroxy-2,3,4,5-tetrahydrodipicolinate => 2,3,4,5-Tetrahydrodipicolinate. 2,3,4,5-Tetrahydrodipicolinate + NADP+ + H2O <=> (2S,4S)-4-Hydroxy-2,3,4,5-tetrahydrodipicolinate + NADPH + H+ (R04199, EC 1.17.1.8). Catalysed by 4-hydroxy-tetrahydrodipicolinate reductase: Q433_12255.

## Other genes on the map
* Q433_09540: aspartate-semialdehyde dehydrogenase [K00133; EC 1.2.1.11]
